Glycerophospholipid metabolism in Candidatus Borkfalkia ceftriaxoniphila
Subsystem of 2508949.3 (emmamglass/ProbioticsAndWomensHealth), a genome-scale metabolic model of Candidatus Borkfalkia ceftriaxoniphila. It holds 12 reactions and 13 genes.
The model file names no subsystems; reactions are grouped by the subsystem or pathway that their identifiers have in BiGG, VMH, KEGG or MetaCyc, so a group may be only a fragment of its pathway.
Identifiers like anr:Ana3638_18280 are KEGG genes, often of other species, which seem to stand in for this genome's matching genes.

1. cardiolipin synthase, EC 2.7.8.-
   2 Phosphatidylglycerol <-> Glycerol + Cardiolipin  (cytosol)
   Genes: anr:Ana3638_18280 or xph:XppCFBP6546_13635 or cbv:U729_634

2. L-2-Lysophosphatidylethanolamine aldehydohydrolase, EC 3.1.1.5
   L-1-Lysophosphatidylethanolamine + H2O <-> Carboxylic acid + H+ + Glycerophosphoethanolamine  (cytosol)
   Genes: aym:YM304_37040 or rhg:EXZ61_03770

3. 1-Acyl-sn-glycero-3-phosphoethanolamine aldehydohydrolase, EC 3.1.1.5
   L-2-Lysophosphatidylethanolamine + H2O <-> Carboxylic acid + H+ + Glycerophosphoethanolamine  (cytosol)
   Genes: aym:YM304_37040 or rhg:EXZ61_03770

4. 2-Lysophosphatidylcholine Acylhydrolase, EC 3.1.1.5
   2-Lysolecithin + H2O <-> Carboxylic acid + H+ + Glycerophosphocholine  (cytosol)
   Genes: aym:YM304_37040 or rhg:EXZ61_03770

5. Sn-Glycero-3-Phosphocholine Glycerophosphohydrolase, EC 3.1.4.2, 3.1.4.46
   Glycerophosphocholine + H2O -> Choline + H+ + Glycerol-3-phosphate  (cytosol)
   Genes: fjg:BB050_01220 or csh:Closa_4099 or bcf:bcf_13095 or apr:Apre_0060

6. RXN-6841, EC 1.1.5.3, 1.1.99.5
   FAD + Glycerol-3-phosphate <-> Glycerone-phosphate + FADH2  (cytosol)
   Genes: clc:Calla_1401

7. 1.1.1.8-RXN, EC 1.1.1.94
   NAD + Glycerol-3-phosphate <-> NADH + H+ + Glycerone-phosphate  (cytosol)
   Genes: nmk:CHR53_14820

8. Glycerol-3-Phosphate Dehydrogenase (Nad(P)+)-(Nadp), EC 1.1.1.94
   NADP + Glycerol-3-phosphate <-> NADPH + H+ + Glycerone-phosphate  (cytosol)
   Genes: nmk:CHR53_14820

9. CDPdiacylglycerol:sn-glycerol-3-phosphate 3-phosphatidyltransferase, EC 2.7.8.5
   Glycerol-3-phosphate + CDP-diacylglycerol <-> Phosphatidylglycerophosphate + CMP + H+  (cytosol)
   Genes: spae:E2C16_08295

10. 2-Acyl-sn-glycero-3-phosphocholine acylhydrolase, EC 3.1.1.5
   3-Lysolecithin + H2O <-> H+ + Glycerophosphocholine + Fatty acid  (cytosol)
   Genes: aym:YM304_37040 or rhg:EXZ61_03770

11. Glycerophosphodiester phosphodiesterase (Glycerophosphoethanolamine), EC 3.1.4.2, 3.1.4.46
   Glycerophosphoethanolamine + H2O -> Glycerol-3-phosphate + Aminoethanol + H+  (cytosol)
   Genes: fjg:BB050_01220 or csh:Closa_4099 or bcf:bcf_13095 or apr:Apre_0060

12. CTP:phosphatidate cytidyltransferase, EC 2.7.7.41
   CTP + 1,2-diacyl-sn-glycerol 3-phosphate <-> CDP-diacylglycerol + PPi  (cytosol)
   Genes: csep:CP523_00720